Metabolic pathways - Salmo salar (Atlantic salmon) (part 4 of 14)
KEGG pathway sasa01100
Organism: Salmo salar (Atlantic salmon) (Eukaryotes > Animals > Fishes > other Teleostei)
Genes are placed on KEGG's reference pathway by orthology. The organism may not use every step.

Tyrosine degradation, tyrosine => homogentisate (module M00044, complete in this genome)
(5) 4-Fumarylacetoacetate <=> Acetoacetate + Fumarate. Acetoacetate + Fumarate <=> 4-Fumarylacetoacetate + H2O (R01364, EC 3.7.1.2). Catalysed by fumarylacetoacetase: fah (106562651), fah (106587846).

Tetrahydrobiopterin biosynthesis, GTP => BH4 (module M00842, complete in this genome)
(1) GTP <=> Formamidopyrimidine nucleoside triphosphate. GTP + H2O <=> Formamidopyrimidine nucleoside triphosphate (R00428, EC 3.5.4.16). Catalysed by GTP cyclohydrolase IA: gch2 (106589406), 106602973, 106605086, gch1 (106610611).
(2) Formamidopyrimidine nucleoside triphosphate <=> 2,5-Diaminopyrimidine nucleoside triphosphate. Formamidopyrimidine nucleoside triphosphate + H2O <=> 2,5-Diaminopyrimidine nucleoside triphosphate + Formate (R05046, EC 3.5.4.16). Catalysed by GTP cyclohydrolase IA: gch2, 106602973, 106605086, gch1.
(3) 2,5-Diaminopyrimidine nucleoside triphosphate <=> 2,5-Diamino-6-(5'-triphosphoryl-3',4'-trihydroxy-2'-oxopentyl)-amino-4-oxopyrimidine (R05048, EC 3.5.4.16). Catalysed by GTP cyclohydrolase IA: gch2, 106602973, 106605086, gch1.
(4) 2,5-Diamino-6-(5'-triphosphoryl-3',4'-trihydroxy-2'-oxopentyl)-amino-4-oxopyrimidine <=> 7,8-Dihydroneopterin 3'-triphosphate. 7,8-Dihydroneopterin 3'-triphosphate + H2O <=> 2,5-Diamino-6-(5'-triphosphoryl-3',4'-trihydroxy-2'-oxopentyl)-amino-4-oxopyrimidine (R04639, EC 3.5.4.16). Catalysed by GTP cyclohydrolase IA: gch2, 106602973, 106605086, gch1.
(5) 7,8-Dihydroneopterin 3'-triphosphate <=> 6-Pyruvoyltetrahydropterin. 7,8-Dihydroneopterin 3'-triphosphate <=> 6-Pyruvoyltetrahydropterin + Triphosphate (R04286, EC 4.2.3.12). Catalysed by 6-pyruvoyltetrahydropterin/6-carboxytetrahydropterin synthase: pts (100196334).
(6) 6-Pyruvoyltetrahydropterin <=> Tetrahydrobiopterin. Tetrahydrobiopterin + 2 NADP+ <=> 6-Pyruvoyltetrahydropterin + 2 NADPH + 2 H+ (R08208, EC 1.1.1.153). Catalysed by sepiapterin reductase: spr (100195245).

Pyrimidine deoxyribonucleotide biosynthesis, UDP => dTTP (module M00938, complete in this genome)
(1) UDP <=> dUDP. Reaction R02018 (rir1, 106567863, rir2, rrm2b, rrm2), as in step 7 of module M00053.
(2) dUDP <=> dUTP. Reaction R02331 (NDKA, nme1, nme7, ndka, nme3, 106565719, nme2a, nme4, nme6, ak9), as in step 8 of module M00053.
(3) dUTP <=> dUMP. dUTP + H2O <=> dUMP + Diphosphate (R02100, EC 3.6.1.23). Catalysed by dUTP diphosphatase: dut (106562484), 106562547.
(4) dUMP <=> dTMP. dUMP + 5,10-Methylenetetrahydrofolate <=> Dihydrofolate + dTMP (R02101, EC 2.1.1.45). Catalysed by thymidylate synthase: tyms (100196214).
(5) dTMP <=> dTDP. ATP + dTMP <=> ADP + dTDP (R02094, EC 2.7.4.9). Catalysed by dTMP kinase: dtymk (100195817), DTYMK (106560660).
(6) dTDP <=> dTTP. ATP + dTDP <=> ADP + dTTP (R02093, EC 2.7.4.6). Catalysed by nucleoside-diphosphate kinase: NDKA, nme1, nme7, ndka, nme3, 106565719, nme2a, nme4, nme6; adenylate/nucleoside-diphosphate kinase: ak9.

CMP-Neu5Ac/Neu5Gc biosynthesis, animals, UDP-GlcNAc => CMP-Neu5Ac => CMP-Neu5Gc (module M00955, complete in this genome)
(1) UDP-N-acetyl-alpha-D-glucosamine <=> N-Acetyl-D-mannosamine. UDP-N-acetyl-alpha-D-glucosamine + H2O <=> N-Acetyl-D-mannosamine + UDP (R00414, EC 3.2.1.183). Catalysed by bifunctional UDP-N-acetylglucosamine 2-epimerase / N-acetylmannosamine kinase: 106602595, 106609886.
(2) N-Acetyl-D-mannosamine <=> N-Acetyl-D-mannosamine 6-phosphate. ATP + N-Acetyl-D-mannosamine <=> ADP + N-Acetyl-D-mannosamine 6-phosphate (R02705, EC 2.7.1.60). Catalysed by bifunctional UDP-N-acetylglucosamine 2-epimerase / N-acetylmannosamine kinase: 106602595, 106609886.
(3) N-Acetyl-D-mannosamine 6-phosphate <=> N-Acetylneuraminate 9-phosphate. N-Acetylneuraminate 9-phosphate + Orthophosphate <=> N-Acetyl-D-mannosamine 6-phosphate + Phosphoenolpyruvate + H2O (R04435, EC 2.5.1.56, 2.5.1.57). Catalysed by sialic acid synthase: nansa (100195066), 106594767, 106609889.
(4) N-Acetylneuraminate 9-phosphate <=> N-Acetylneuraminate. N-Acetylneuraminate 9-phosphate + H2O <=> N-Acetylneuraminate + Orthophosphate (R01805, EC 3.1.3.29). Catalysed by N-acylneuraminate-9-phosphatase: nanp (106604799).
(5) N-Acetylneuraminate <=> CMP-N-acetylneuraminate. CTP + N-Acetylneuraminate <=> Diphosphate + CMP-N-acetylneuraminate (R01117, EC 2.7.7.43). Catalysed by N-acylneuraminate/3-deoxy-D-glycero-D-galacto-nononate cytidylyltransferase: neua (100194895), 106576595, 106578766, 106590764, 106590838, 106593487, NEUA (106596479), 106597166, 106597185, 106597441, 106597467, 106597528, 106597536.
(6) CMP-N-acetylneuraminate <=> CMP-N-glycoloylneuraminate. CMP-N-acetylneuraminate + 2 Ferrocytochrome b5 + Oxygen + 2 H+ <=> CMP-N-glycoloylneuraminate + 2 Ferricytochrome b5 + H2O (R01115, EC 1.14.18.2). Catalysed by CMP-N-acetylneuraminate monooxygenase: 106604887, 106609768, 106609788.

C19-Steroid hormone biosynthesis, pregnenolone => testosterone => dihydrotestosterone (module M00976, complete in this genome)
(1) Pregnenolone <=> 17alpha-Hydroxypregnenolone. Reaction R03783 (cyp17a1, 106592366), as in step 1 of module M00110.
(2) 17alpha-Hydroxypregnenolone <=> Dehydroepiandrosterone. Reaction R08517 (cyp17a1, 106592366), as in step 2 of module M00110.
(3) Dehydroepiandrosterone <=> Androstenedione. Reaction R01837 (hsd3b1), as in step 3 of module M00110.
(4) Androstenedione <=> Testosterone. Testosterone + NAD+ <=> Androstenedione + NADH + H+ (R01836, EC 1.1.1.239). Catalysed by 17beta-estradiol 17-dehydrogenase / 3alpha(17beta)-hydroxysteroid dehydrogenase (NAD+): hsd17b2 (106561531); 17beta-estradiol 17-dehydrogenase / 3alpha(17beta)-hydroxysteroid dehydrogenase (NAD+) / 3-oxoacyl-[acyl-carrier protein] reductase alpha subunit: hsd17b8 (106569955). Alternatively: Testosterone + NADP+ <=> Androstenedione + NADPH + H+ (R01838, EC 1.1.1.64). Catalysed by testosterone 17beta-dehydrogenase (NADP+): DHB3 (106580550), hsd17b3 (106585149).
(5) Testosterone <=> Dihydrotestosterone. Dihydrotestosterone + NADP+ <=> Testosterone + NADPH + H+ (R02497, EC 1.3.1.22). Catalysed by 3-oxo-5-alpha-steroid 4-dehydrogenase 1: srd5a1 (106588696); 3-oxo-5-alpha-steroid 4-dehydrogenase 2: s5a2 (100196185), S5A2 (106564819); 3-oxo-5-alpha-steroid 4-dehydrogenase 3 / polyprenol reductase: srd5a3 (106584121).

Urea cycle (module M00029, complete in this genome)
(1) Ammonia <=> Carbamoyl phosphate. 2 ATP + Ammonia + CO2 + H2O <=> 2 ADP + Orthophosphate + Carbamoyl phosphate (R00149, EC 6.3.4.16). Catalysed by carbamoyl-phosphate synthase (ammonia): cps1 (106586447).
(2) Carbamoyl phosphate + L-Ornithine <=> L-Citrulline. Carbamoyl phosphate + L-Ornithine <=> Orthophosphate + L-Citrulline (R01398, EC 2.1.3.3). Catalysed by ornithine carbamoyltransferase: otc (106586678).
(3) L-Citrulline + L-Aspartate <=> N-(L-Arginino)succinate. ATP + L-Citrulline + L-Aspartate <=> AMP + Diphosphate + N-(L-Arginino)succinate (R01954, EC 6.3.4.5). Catalysed by argininosuccinate synthase: ass1 (100196035).
(4) N-(L-Arginino)succinate <=> L-Arginine + Fumarate. N-(L-Arginino)succinate <=> Fumarate + L-Arginine (R01086, EC 4.3.2.1). Catalysed by argininosuccinate lyase: asl (106602838).
(5) L-Arginine <=> L-Ornithine + Urea. L-Arginine + H2O <=> L-Ornithine + Urea (R00551, EC 3.5.3.1). Catalysed by arginase: argi1 (100196287), 100500786, arg2 (106599105), ARGI2 (106611485).

Guanine ribonucleotide biosynthesis, IMP => GDP,GTP (module M00050, complete in this genome)
(1) IMP <=> Xanthosine 5'-phosphate. IMP + NAD+ + H2O <=> Xanthosine 5'-phosphate + NADH + H+ (R01130, EC 1.1.1.205). Catalysed by IMP dehydrogenase: impdh2 (100196657), imdh1 (100306833), 106561215, 106566785, 106573524, 106576497, 106609577.
(2) Xanthosine 5'-phosphate <=> GMP. ATP + Xanthosine 5'-phosphate + Ammonia <=> AMP + Diphosphate + GMP (R01230, EC 6.3.5.2). Catalysed by GMP synthase (glutamine-hydrolysing): 106581456, 106613353. Alternatively: ATP + Xanthosine 5'-phosphate + L-Glutamine + H2O <=> AMP + Diphosphate + GMP + L-Glutamate (R01231, EC 6.3.5.2). Catalysed by GMP synthase (glutamine-hydrolysing): 106581456, 106613353.
(3) GMP <=> GDP. ATP + GMP <=> ADP + GDP (R00332, EC 2.7.4.8). Catalysed by guanylate kinase: kgua (100195504), guk1 (106569342), 106574006, 106613532.
(4) GDP <=> GTP. ATP + GDP <=> ADP + GTP (R00330, EC 2.7.4.6). Catalysed by nucleoside-diphosphate kinase: NDKA, nme1, nme7, ndka, nme3, 106565719, nme2a, nme4, nme6; adenylate/nucleoside-diphosphate kinase: ak9.

Pyrimidine ribonucleotide biosynthesis, UMP => UDP/UTP,CDP/CTP (module M00052, complete in this genome)
(1) UMP <=> UDP. ATP + UMP <=> ADP + UDP (R00158, EC 2.7.4.14). Catalysed by UMP-CMP kinase: cmpk1 (106568761), 106584236, 106596444, 106598849; UMP-CMP kinase 2, mitochondrial: cmpk2 (100136513).
(2) UDP <=> UTP. ATP + UDP <=> ADP + UTP (R00156, EC 2.7.4.6). Catalysed by nucleoside-diphosphate kinase: NDKA, nme1, nme7, ndka, nme3, 106565719, nme2a, nme4, nme6; adenylate/nucleoside-diphosphate kinase: ak9.
(3) UTP <=> CTP. ATP + UTP + Ammonia <=> ADP + Orthophosphate + CTP (R00571, EC 6.3.4.2). Catalysed by CTP synthase: ctps1 (106570266), ctps1b (106584221), PYRG1 (106588651). Alternatively: ATP + UTP + L-Glutamine + H2O <=> ADP + Orthophosphate + CTP + L-Glutamate (R00573, EC 6.3.4.2). Catalysed by CTP synthase: ctps1, ctps1b, PYRG1.
(4) CTP <=> CDP. ATP + CDP <=> ADP + CTP (R00570, EC 2.7.4.6). Catalysed by nucleoside-diphosphate kinase: NDKA, nme1, nme7, ndka, nme3, 106565719, nme2a, nme4, nme6; adenylate/nucleoside-diphosphate kinase: ak9.

C1-unit interconversion, eukaryotes (module M00141, complete in this genome)
(1) Tetrahydrofolate <=> 5,10-Methylenetetrahydrofolate. 5,10-Methylenetetrahydrofolate + Glycine + H2O <=> Tetrahydrofolate + L-Serine (R00945, EC 2.1.2.1). Catalysed by glycine hydroxymethyltransferase: shmt2 (106566120), 106591425.
(2) 5,10-Methylenetetrahydrofolate <=> 5,10-Methenyltetrahydrofolate. 5,10-Methylenetetrahydrofolate + NADP+ <=> 5,10-Methenyltetrahydrofolate + NADPH (R01220, EC 1.5.1.5). Catalysed by methylenetetrahydrofolate dehydrogenase (NADP+) / methenyltetrahydrofolate cyclohydrolase / formyltetrahydrofolate synthetase: mthfd1b (106581504), 106607641. Alternatively: 5,10-Methylenetetrahydrofolate + NAD+ <=> 5,10-Methenyltetrahydrofolate + NADH (R01218, EC 1.5.1.15). Catalysed by methylenetetrahydrofolate dehydrogenase(NAD+) / 5,10-methenyltetrahydrofolate cyclohydrolase: mthfd2l (106570897), mthfd2 (106580352), 106585270.
(3) 5,10-Methenyltetrahydrofolate <=> 10-Formyltetrahydrofolate. 5,10-Methenyltetrahydrofolate + H2O <=> 10-Formyltetrahydrofolate + H+ (R01655, EC 3.5.4.9). Catalysed by methylenetetrahydrofolate dehydrogenase (NADP+) / methenyltetrahydrofolate cyclohydrolase / formyltetrahydrofolate synthetase: mthfd1b, 106607641; methylenetetrahydrofolate dehydrogenase(NAD+) / 5,10-methenyltetrahydrofolate cyclohydrolase: mthfd2l, mthfd2, 106585270.
(4) 10-Formyltetrahydrofolate <=> Tetrahydrofolate. Tetrahydrofolate + Formate + ATP <=> ADP + Orthophosphate + 10-Formyltetrahydrofolate (R00943, EC 6.3.4.3). Catalysed by methylenetetrahydrofolate dehydrogenase (NADP+) / methenyltetrahydrofolate cyclohydrolase / formyltetrahydrofolate synthetase: mthfd1b, 106607641; monofunctional C1-tetrahydrofolate synthase, mitochondrial: mthfd1l (100306829).

Catecholamine biosynthesis, tyrosine => dopamine => noradrenaline => adrenaline (module M00042, complete in this genome)
(1) L-Tyrosine <=> 3,4-Dihydroxy-L-phenylalanine. L-Tyrosine + Oxygen <=> 3,4-Dihydroxy-L-phenylalanine + H2O (R00731, EC 1.14.18.1). Catalysed by tyrosinase: tyr (100136546), 106569882, 106588324. Alternatively: Tetrahydrobiopterin + L-Tyrosine + Oxygen <=> 3,4-Dihydroxy-L-phenylalanine + Dihydrobiopterin + H2O (R01815, EC 1.14.16.2). Catalysed by tyrosine 3-monooxygenase: th (106560700), 106576278, 106609447.
(2) 3,4-Dihydroxy-L-phenylalanine <=> Dopamine. 3,4-Dihydroxy-L-phenylalanine <=> Dopamine + CO2 (R02080, EC 4.1.1.28). Catalysed by aromatic-L-amino-acid/L-tryptophan decarboxylase: 106579919, ddc (106605416).
(3) Dopamine <=> L-Noradrenaline. Dopamine + 2 Ascorbate + Oxygen <=> L-Noradrenaline + 2 Monodehydroascorbate + H2O (R02535, EC 1.14.17.1). Catalysed by dopamine beta-monooxygenase: dbh (106568424).
(4) L-Noradrenaline <=> L-Adrenaline. S-Adenosyl-L-methionine + L-Noradrenaline <=> S-Adenosyl-L-homocysteine + L-Adrenaline (R02533, EC 2.1.1.28). Catalysed by phenylethanolamine N-methyltransferase: pnmt (106579371).

Coenzyme A biosynthesis, pantothenate => CoA (module M00120, complete in this genome)
(1) Pantothenate <=> D-4'-Phosphopantothenate. ATP + Pantothenate <=> ADP + D-4'-Phosphopantothenate (R03018, EC 2.7.1.33). Catalysed by type II pantothenate kinase: pank1a (106578834), pank1b (106578966), 106589384, 106589938, pank2 (106611469).
(2) D-4'-Phosphopantothenate <=> (R)-4'-Phosphopantothenoyl-L-cysteine. ATP + D-4'-Phosphopantothenate + L-Cysteine <=> AMP + Diphosphate + (R)-4'-Phosphopantothenoyl-L-cysteine (R04230, EC 6.3.2.51). Catalysed by phosphopantothenate---cysteine ligase (ATP): ppcs (100195917).
(3) (R)-4'-Phosphopantothenoyl-L-cysteine <=> Pantetheine 4'-phosphate. (R)-4'-Phosphopantothenoyl-L-cysteine <=> Pantetheine 4'-phosphate + CO2 (R03269, EC 4.1.1.36). Catalysed by phosphopantothenoylcysteine decarboxylase: ppcdc (106584875).
(4) Pantetheine 4'-phosphate <=> Dephospho-CoA. ATP + Pantetheine 4'-phosphate <=> Diphosphate + Dephospho-CoA (R03035, EC 2.7.7.3). Catalysed by phosphopantetheine adenylyltransferase / dephospho-CoA kinase: coasy (106579131).
(5) Dephospho-CoA <=> CoA. ATP + Dephospho-CoA <=> ADP + CoA (R00130, EC 2.7.1.24). Catalysed by dephospho-CoA kinase: dcakd (106579128); phosphopantetheine adenylyltransferase / dephospho-CoA kinase: coasy.

Sphingosine biosynthesis (module M00099, complete in this genome)
(1) Palmitoyl-CoA <=> 3-Dehydrosphinganine. Palmitoyl-CoA + L-Serine <=> 3-Dehydrosphinganine + CoA + CO2 (R01281, EC 2.3.1.50). Catalysed by serine palmitoyltransferase: sptlc2a (100196073), sptlc2b (106571681), sptlc1 (106571890), 106608234.
(2) 3-Dehydrosphinganine <=> Sphinganine. Sphinganine + NADP+ <=> 3-Dehydrosphinganine + NADPH + H+ (R02978, EC 1.1.1.102). Catalysed by 3-dehydrosphinganine reductase: 106569188, 106599247.
(3) Sphinganine <=> Dihydroceramide. Acyl-CoA + Sphinganine <=> CoA + Dihydroceramide (R06517, EC 2.3.1.291, 2.3.1.297, 2.3.1.298, 2.3.1.299). Catalysed by sphingoid base N-stearoyltransferase: 106573829, 106613669; sphingoid base N-palmitoyltransferase: 106566192, 106566664, cers6 (106581790), 106583695, 106583702, 106586203; very-long-chain ceramide synthase: lass2 (100195452), 106568942, cers2a (106570086), 106588189, 106613711; very-long-chain ceramide synthase / ultra-long-chain ceramide synthase: 106562479, 106562576.
(4) Dihydroceramide <=> N-Acylsphingosine. Dihydroceramide + 2 Ferrocytochrome b5 + Oxygen + 2 H+ <=> N-Acylsphingosine + 2 Ferricytochrome b5 + 2 H2O (R06519, EC 1.14.19.17). Catalysed by sphingolipid 4-desaturase/C4-monooxygenase: 106576957, 106603795, 106606739, degs2 (106610341).
(5) N-Acylsphingosine <=> Sphingosine. N-Acylsphingosine + H2O <=> Fatty acid + Sphingosine (R01494, EC 3.5.1.23). Catalysed by alkaline ceramidase: 106584235, 106602712, acer2 (106608622), acer1 (106613843); acid ceramidase: 106602555, 106609942; neutral ceramidase: asah2 (106589395).

N-glycan precursor trimming (module M00073, complete in this genome)
(1) (Glc)3 (GlcNAc)2 (Man)9 (Asn)1 <=> (Glc)2 (GlcNAc)2 (Man)9 (Asn)1. H2O + G00009 <=> beta-D-Glucose + G00171 (R05979, EC 3.2.1.106). Catalysed by mannosyl-oligosaccharide glucosidase: mogs (106602766), 106609973.
(2) (Glc)2 (GlcNAc)2 (Man)9 (Asn)1 <=> (Glc)1 (GlcNAc)2 (Man)9 (Asn)1. H2O + G00171 <=> D-Glucose + G00010 (R05980, EC 3.2.1.207). Catalysed by mannosyl-oligosaccharide alpha-1,3-glucosidase: ganaba (106563465), 106604381, 106612084.
(3) (Glc)1 (GlcNAc)2 (Man)9 (Asn)1 <=> (GlcNAc)2 (Man)9 (Asn)1. H2O + G00010 <=> D-Glucose + G00011 (R05981, EC 3.2.1.207). Catalysed by mannosyl-oligosaccharide alpha-1,3-glucosidase: ganaba, 106604381, 106612084.
(4) (GlcNAc)2 (Man)9 (Asn)1 <=> (GlcNAc)2 (Man)8 (Asn)1. H2O + G00011 <=> D-Mannose + G10694 (R06722, EC 3.2.1.209). Catalysed by endoplasmic reticulum Man9GlcNAc2 1,2-alpha-mannosidase: man1b1a (106563131), 106579997, 106585427.
(5) (GlcNAc)2 (Man)8 (Asn)1 <=> (GlcNAc)2 (Man)5 (Asn)1. G10694 + 3 H2O <=> G00012 + 3 D-Mannose (R12479, EC 3.2.1.113). Catalysed by mannosyl-oligosaccharide alpha-1,2-mannosidase: 106570376, 106571376, 106582087, 106582899, man1a2 (106586607), 106605146, man1a1 (106607779).

Keratan sulfate degradation (module M00079, complete in this genome)
(1) Keratan sulfate <=> (Gal)2 (GlcNAc)2 (S)3. Reaction R07805. No gene is listed for this step.
(2) (Gal)2 (GlcNAc)2 (S)3 <=> (Gal)2 (GlcNAc)2 (S)2. G01945 + H2O <=> G01977 + Sulfate (R07806, EC 3.1.6.4). Catalysed by N-acetylgalactosamine-6-sulfatase: galns (106587262).
(3) (Gal)2 (GlcNAc)2 (S)2 <=> (Gal)1 (GlcNAc)2 (S)2. G01977 + H2O <=> G13073 + D-Galactose (R07807, EC 3.2.1.23). Catalysed by beta-galactosidase: glb1 (106602547).
(4) (Gal)1 (GlcNAc)2 (S)2 <=> (Gal)1 (GlcNAc)2 (S)1. G13073 + H2O <=> G13074 + Sulfate (R07808, EC 3.1.6.14). Catalysed by N-acetylglucosamine-6-sulfatase: gnsb.
(5) (Gal)1 (GlcNAc)2 (S)1 <=> (Gal)1 (GlcNAc)1 (S)1. G13074 + H2O <=> G01391 + N-Acetyl-D-glucosamine (R07809, EC 3.2.1.52). Catalysed by hexosaminidase: hexa (100195429), hexb (100196605), 106568911.
Alternative to steps 4-5: (Gal)1 (GlcNAc)2 (S)2 <=> (Gal)1 (GlcNAc)1 (S)1. G13073 + H2O <=> G01391 + N-Acetyl-D-glucosamine 6-sulfate (R07810, EC 3.2.1.52). Catalysed by hexosaminidase: hexa, hexb, 106568911.

Molybdenum cofactor biosynthesis, GTP => molybdenum cofactor (module M00880, complete in this genome)
(1) GTP <=> (8S)-3',8-Cyclo-7,8-dihydroguanosine 5'-triphosphate. GTP + S-Adenosyl-L-methionine + Reduced acceptor <=> (8S)-3',8-Cyclo-7,8-dihydroguanosine 5'-triphosphate + 5'-Deoxyadenosine + L-Methionine + Acceptor (R09394, EC 4.1.99.22). Catalysed by GTP 3',8-cyclase / cyclic pyranopterin monophosphate synthase: mos1b (100196496), 106610594.
(2) (8S)-3',8-Cyclo-7,8-dihydroguanosine 5'-triphosphate <=> Precursor Z. (8S)-3',8-Cyclo-7,8-dihydroguanosine 5'-triphosphate + H2O <=> Precursor Z + Diphosphate (R11372, EC 4.6.1.17). Catalysed by GTP 3',8-cyclase / cyclic pyranopterin monophosphate synthase: mos1b, 106610594.
(3) Precursor Z <=> Molybdopterin. Precursor Z + 2 Thiocarboxy-[sulfur-carrier protein] <=> Molybdopterin + 2 Sulfur-carrier protein (R09395, EC 2.8.1.12). Catalysed by molybdopterin synthase catalytic subunit: 106561814.
(4) Molybdopterin <=> Adenylated molybdopterin. ATP + Molybdopterin <=> Diphosphate + Adenylated molybdopterin (R09726, EC 2.7.7.75). Catalysed by gephyrin: 106571666, 106601783, 106608213, gphna (106611263).
(5) Adenylated molybdopterin <=> Molybdoenzyme molybdenum cofactor. Adenylated molybdopterin + Molybdate <=> Molybdoenzyme molybdenum cofactor + AMP + H2O (R09735, EC 2.10.1.1). Catalysed by gephyrin: 106571666, 106601783, 106608213, gphna.

Guanine ribonucleotide degradation, GMP => Urate (module M00959, complete in this genome)
(1) GMP <=> Guanosine. GMP + H2O <=> Guanosine + Orthophosphate (R01227, EC 3.1.3.5). Catalysed by 5'-nucleotidase: 5ntc, 5nt1a, 106561018, 106571658, nt5c2a, nt5m, 106580683, 106580708, 106585206, nt5c2b, 106588790, 106589086, 106608203, 106608205, 106610886; 5'-nucleotidase: 106565054, nt5e.
(2) Guanosine <=> Guanine. Guanosine + Orthophosphate <=> Guanine + alpha-D-Ribose 1-phosphate (R02147, EC 2.4.2.1). Catalysed by purine-nucleoside phosphorylase: 106561105, 106562242, 106565393, 106569594, pnp6, 106578021, 106583311, pnp4b, 106608992; purine-nucleoside/S-methyl-5'-thioadenosine phosphorylase / adenosine deaminase: lacc1.
(3) Guanine <=> Xanthine. Guanine + H2O <=> Xanthine + Ammonia (R01676, EC 3.5.4.3). Catalysed by guanine deaminase: gda (106580061), 106585354, 106585711.
(4) Xanthine <=> Urate. Reaction R02103 (xdh), as in step 7 of module M00958. Alternatively: Reaction R02107 (xdh), as in step 7 of module M00958.

C21-Steroid hormone biosynthesis, progesterone => cortisol/cortisone (module M00109, complete in this genome)
(1) Progesterone <=> 17alpha-Hydroxyprogesterone. Progesterone + [Reduced NADPH---hemoprotein reductase] + Oxygen <=> 17alpha-Hydroxyprogesterone + [Oxidized NADPH---hemoprotein reductase] + H2O (R02211, EC 1.14.14.19). Catalysed by steroid 17alpha-monooxygenase / 17alpha-hydroxyprogesterone deacetylase: cyp17a1, 106592366.
(2) 17alpha-Hydroxyprogesterone <=> 11-Deoxycortisol. 17alpha-Hydroxyprogesterone + [Reduced NADPH---hemoprotein reductase] + Oxygen <=> 11-Deoxycortisol + [Oxidized NADPH---hemoprotein reductase] + H2O (R03326, EC 1.14.14.16). Catalysed by steroid 21-monooxygenase: 106606086.
(3) 11-Deoxycortisol <=> Cortisol. 11-Deoxycortisol + 2 Reduced ferredoxin + Oxygen + 2 H+ <=> Cortisol + 2 Oxidized ferredoxin + H2O (R02843, EC 1.14.15.4). Catalysed by steroid 11beta-monooxygenase: cyp11c1 (100136945).
(4) Cortisol <=> Cortisone. Cortisol + NADP+ <=> Cortisone + NADPH + H+ (R02836, EC 1.1.1.146). Catalysed by corticosteroid 11-beta-dehydrogenase isozyme 1: 106584264, 106613760.

Thyroid hormone biosynthesis, tyrosine => triiodothyronine/thyroxine (module M00043, complete in this genome)
(1) L-Tyrosine <=> 3-Iodo-L-tyrosine. Hydroiodic acid + 3-Iodo-L-tyrosine <=> Iodine + L-Tyrosine (R03539, EC 1.11.1.8). Catalysed by thyroid peroxidase: epx (106584777), tpo (106611389).
(2) 3-Iodo-L-tyrosine <=> 3,5-Diiodo-L-tyrosine. Hydroiodic acid + 3,5-Diiodo-L-tyrosine <=> 3-Iodo-L-tyrosine + Iodine (R03973, EC 1.11.1.8). Catalysed by thyroid peroxidase: epx, tpo.
(3) 3,5-Diiodo-L-tyrosine <=> Triiodothyronine. 3-Iodo-L-tyrosine + 3,5-Diiodo-L-tyrosine + Hydrogen peroxide <=> Triiodothyronine + Dehydroalanine + 2 H2O (R03953, EC 1.11.1.8). Catalysed by thyroid peroxidase: epx, tpo.
(4) From the product of step 2: 3,5-Diiodo-L-tyrosine <=> Thyroxine. 2 3,5-Diiodo-L-tyrosine + Hydrogen peroxide <=> Thyroxine + Dehydroalanine + 2 H2O (R03208, EC 1.11.1.8). Catalysed by thyroid peroxidase: epx, tpo.

Methionine degradation (module M00035, complete in this genome)
(1) L-Methionine <=> S-Adenosyl-L-methionine. Reaction R00177 (mat2al, mat2aa, 106564841, 106577245, 106579281, METK2, 106585265, mat2b), as in step 1 of module M00034.
(2) S-Adenosyl-L-methionine <=> S-Adenosyl-L-homocysteine. S-Adenosyl-L-methionine + DNA cytosine <=> S-Adenosyl-L-homocysteine + 5-Methylcytosine in DNA (R04858, EC 2.1.1.37). Catalysed by DNA (cytosine-5)-methyltransferase 1: dnmt1 (100380772), 106607210; DNA (cytosine-5)-methyltransferase 3: 106566801, 106566802, 106567215, 106572254, 106572465, 106603656, 106611330.
(3) S-Adenosyl-L-homocysteine <=> L-Homocysteine. S-Adenosyl-L-homocysteine + H2O <=> Adenosine + L-Homocysteine (R00192, EC 3.13.2.1). Catalysed by adenosylhomocysteinase: ahcy (100194597), sahhb (100195346), 106561320, 106565661, 106566363, 106566385, 106572868, 106573363, ahcyl2 (106576060), 106583082, 106609228.
(4) L-Serine + L-Homocysteine <=> L-Cystathionine. L-Serine + L-Homocysteine <=> L-Cystathionine + H2O (R01290, EC 4.2.1.22). Catalysed by cystathionine beta-synthase: 106562750, 106582148, 106586691, 106593678.

Adenine ribonucleotide biosynthesis, IMP => ADP,ATP (module M00049, complete in this genome)
(1) IMP <=> N6-(1,2-Dicarboxyethyl)-AMP. GTP + IMP + L-Aspartate <=> GDP + Orthophosphate + N6-(1,2-Dicarboxyethyl)-AMP (R01135, EC 6.3.4.4). Catalysed by adenylosuccinate synthase: adssl1 (100194620), adss1 (100194621), pura1 (100195168), pura2 (100195211), 106563477, adss2 (106589688), 106610853, 106610855.
(2) N6-(1,2-Dicarboxyethyl)-AMP <=> AMP. N6-(1,2-Dicarboxyethyl)-AMP <=> Fumarate + AMP (R01083, EC 4.3.2.2). Catalysed by adenylosuccinate lyase: 106600892, 106607442.
(3) AMP => ADP. ATP + AMP <=> 2 ADP (R00127, EC 2.7.4.3). Catalysed by adenylate kinase: kad (100194622), ak1 (100195966), ak4 (106560465), KAD2 (106570014), ak7a (106571115), 106584033, ak8 (106587015), KAD2 (106588465), ak5 (106596311), ak7b (106602385); adenylate kinase: ak6 (106570841); adenylate/nucleoside-diphosphate kinase: ak9. Alternatively: Nucleoside triphosphate + AMP <=> NDP + ADP (R00333, EC 2.7.4.10). Catalysed by nucleoside-triphosphate--adenylate kinase: ak3 (106561494), KAD4 (106568444).
(4) ADP <=> ATP. ATP + NDP <=> ADP + Nucleoside triphosphate (R00331, EC 2.7.4.6). Catalysed by nucleoside-diphosphate kinase: NDKA, nme1, nme7, ndka, nme3, 106565719, nme2a, nme4, nme6; adenylate/nucleoside-diphosphate kinase: ak9.

Inositol phosphate metabolism, PI=> PIP2 => Ins(1,4,5)P3 => Ins(1,3,4,5)P4 (module M00130, complete in this genome)
(1) 1-Phosphatidyl-D-myo-inositol <=> 1-Phosphatidyl-1D-myo-inositol 4-phosphate. ATP + 1-Phosphatidyl-D-myo-inositol <=> ADP + 1-Phosphatidyl-1D-myo-inositol 4-phosphate (R03361, EC 2.7.1.67). Catalysed by phosphatidylinositol 4-kinase A: pi4kaa (106562720), 106568269, pi4kab (106568281); phosphatidylinositol 4-kinase type 2: pi4k2a (100380448), 106589758, P4K2A (106591729), pi4k2b (106602101), 106612942; phosphatidylinositol 4-kinase B: 106569902, 106574548, 106574558, 106588340, 106595481, 106605969.
(2) 1-Phosphatidyl-1D-myo-inositol 4-phosphate <=> 1-Phosphatidyl-D-myo-inositol 4,5-bisphosphate. ATP + 1-Phosphatidyl-1D-myo-inositol 4-phosphate <=> ADP + 1-Phosphatidyl-D-myo-inositol 4,5-bisphosphate (R03469, EC 2.7.1.68). Catalysed by 1-phosphatidylinositol-4-phosphate 5-kinase: pip5k1ba (106566653), 106569459, 106573576, 106575371, 106580411, 106585038, 106588159, 106600149, 106605934, pip5k1ca (106613719); phosphatidylinositol-4-phosphate 5-kinase-like protein 1: 106562840, 106570018, 106579975, 106585448.
(3) 1-Phosphatidyl-D-myo-inositol 4,5-bisphosphate <=> D-myo-Inositol 1,4,5-trisphosphate. 1-Phosphatidyl-D-myo-inositol 4,5-bisphosphate + H2O <=> D-myo-Inositol 1,4,5-trisphosphate + 1,2-Diacyl-sn-glycerol (R03435, EC 3.1.4.11). Catalysed by phosphatidylinositol phospholipase C, gamma-1: 106560399, plcg1 (106566556); phosphatidylinositol phospholipase C, delta: plcd4b (100380422), 106569808, 106574281, 106575211, plcd3b (106579107), 106579767, 106586132, 106594992, 106600791, 106607244; phosphatidylinositol phospholipase C, beta: 106571556, plcb4 (106571557), 106578106, 106599624, 106608040, 106608062, 106608066, plcb2 (106610872), 106610916; phosphatidylinositol phospholipase C, gamma-2: plcg2 (106573684); phosphatidylinositol phospholipase C, epsilon: 106577205, 106578971, plce1 (106589374), 106608514; phosphatidylinositol phospholipase C, zeta: 106561743; phosphatidylinositol phospholipase C, eta: plch2a (106567456), 106572832, 106581476, plch2b (106582806), plch1 (106613270).
(4) D-myo-Inositol 1,4,5-trisphosphate <=> 1D-myo-Inositol 1,3,4,5-tetrakisphosphate. ATP + D-myo-Inositol 1,4,5-trisphosphate <=> ADP + 1D-myo-Inositol 1,3,4,5-tetrakisphosphate (R03433, EC 2.7.1.127). Catalysed by 1D-myo-inositol-triphosphate 3-kinase: ip3ka (100196437), 106567814, 106571433, itpka (106571921), itpkca (106603337), itpkb (106607834), 106612103, itpkc (106612483).

Inositol phosphate metabolism, Ins(1,3,4,5)P4 => Ins(1,3,4)P3 => myo-inositol (module M00131, complete in this genome)
(1) 1D-myo-Inositol 1,3,4,5-tetrakisphosphate <=> 1D-myo-Inositol 1,3,4-trisphosphate. 1D-myo-Inositol 1,3,4,5-tetrakisphosphate + H2O <=> 1D-myo-Inositol 1,3,4-trisphosphate + Orthophosphate (R03430, EC 3.1.3.56). Catalysed by inositol polyphosphate 5-phosphatase INPP5A: 106576776, 106585609, inpp5a (106605012); inositol polyphosphate 5-phosphatase INPP5J/K: skip (100195541), inpp5ja (106563189), inpp5kb (106563939), 106564838, 106580349, 106580790, 106585266.
(2) 1D-myo-Inositol 1,3,4-trisphosphate <=> D-myo-Inositol 3,4-bisphosphate. 1D-myo-Inositol 1,3,4-trisphosphate + H2O <=> D-myo-Inositol 3,4-bisphosphate + Orthophosphate (R03427, EC 3.1.3.57). Catalysed by inositol polyphosphate 1-phosphatase: inpp (100306749), 106583335.
(3) D-myo-Inositol 3,4-bisphosphate <=> 1D-myo-Inositol 3-phosphate. D-myo-Inositol 3,4-bisphosphate + H2O <=> 1D-myo-Inositol 3-phosphate + Orthophosphate (R04372, EC 3.1.3.66). Catalysed by inositol polyphosphate-4-phosphatase: 106574620, inpp4b (106602354), 106610235.
(4) 1D-myo-Inositol 3-phosphate <=> myo-Inositol. 1D-myo-Inositol 3-phosphate + H2O <=> myo-Inositol + Orthophosphate (R01187, EC 3.1.3.25). Catalysed by myo-inositol-1(or 4)-monophosphatase: impa1 (100380569), impa2 (101448068), impa1 (101448069).

Glycosaminoglycan biosynthesis, linkage tetrasaccharide (module M00057, complete in this genome)
(1) [Protein]-L-serine <=> (Xyl)1 (Ser)1. UDP-D-xylose + [Protein]-L-serine <=> UDP + G00154 (R05925, EC 2.4.2.26). Catalysed by protein xylosyltransferase: 106588898, 106593943, 106595853, 106601414, 106606223, xylt2 (106606977).
(2) (Xyl)1 (Ser)1 <=> (Gal)1 (Xyl)1 (Ser)1. UDP-D-galactose + G00154 <=> UDP + G00155 (R05926, EC 2.4.1.133). Catalysed by xylosylprotein 4-beta-galactosyltransferase: b4galt7 (106604202), b4galt7 (106612238).
(3) (Gal)1 (Xyl)1 (Ser)1 <=> (Gal)2 (Xyl)1 (Ser)1. UDP-D-galactose + G00155 <=> UDP + G00156 (R05927, EC 2.4.1.134). Catalysed by galactosylxylosylprotein 3-beta-galactosyltransferase: 106582684, 106593203.
(4) (Gal)2 (Xyl)1 (Ser)1 <=> (Gal)2 (GlcA)1 (Xyl)1 (Ser)1. UDP-D-glucuronate + G00156 <=> UDP + G00157 (R05928, EC 2.4.1.135). Catalysed by galactosylgalactosylxylosylprotein 3-beta-glucuronosyltransferase 3: b3gat3 (106578098).

Melatonin biosynthesis, animals, tryptophan => serotonin => melatonin (module M00037, complete in this genome)
(1) L-Tryptophan <=> 5-Hydroxy-L-tryptophan. Tetrahydrobiopterin + L-Tryptophan + Oxygen <=> 5-Hydroxy-L-tryptophan + Dihydrobiopterin + H2O (R01814, EC 1.14.16.4). Catalysed by tryptophan 5-monooxygenase: tph2 (106561539), 106562311, tph1a (106584760), 106587468.
(2) 5-Hydroxy-L-tryptophan <=> Serotonin. 5-Hydroxy-L-tryptophan <=> Serotonin + CO2 (R02701, EC 4.1.1.28). Catalysed by aromatic-L-amino-acid/L-tryptophan decarboxylase: 106579919, ddc.
(3) Serotonin <=> N-Acetylserotonin. Acetyl-CoA + Serotonin <=> CoA + N-Acetylserotonin (R02911, EC 2.3.1.87). Catalysed by arylalkylamine N-acetyltransferase: aanat1 (106588571), 106601142, 106601410, 106607000, 106607367.
(4) N-Acetylserotonin <=> Melatonin. S-Adenosyl-L-methionine + N-Acetylserotonin <=> S-Adenosyl-L-homocysteine + Melatonin (R03130, EC 2.1.1.4). Catalysed by acetylserotonin O-methyltransferase: 106582195, asmt (106586510), asmt2 (106611414), 106611424.

Histidine degradation, histidine => N-formiminoglutamate => glutamate (module M00045, complete in this genome)
(1) L-Histidine <=> Urocanate. L-Histidine <=> Urocanate + Ammonia (R01168, EC 4.3.1.3). Catalysed by histidine ammonia-lyase: hal (106561681), 106576224, 106609334.
(2) Urocanate <=> 4-Imidazolone-5-propanoate. 4-Imidazolone-5-propanoate <=> Urocanate + H2O (R02914, EC 4.2.1.49). Catalysed by urocanate hydratase: uroc1 (106583200).
(3) 4-Imidazolone-5-propanoate <=> N-Formimino-L-glutamate. 4-Imidazolone-5-propanoate + H2O <=> N-Formimino-L-glutamate (R02288, EC 3.5.2.7). Catalysed by imidazolonepropionase: 106576292, amdhd1 (106609451).
(4) N-Formimino-L-glutamate <=> N-Formyl-L-glutamate. Reaction R02286. No gene is listed for this step.
(5) N-Formyl-L-glutamate <=> L-Glutamate. Reaction R00525. No gene is listed for this step.
Alternative to steps 4-5: N-Formimino-L-glutamate <=> L-Glutamate. 5-Formiminotetrahydrofolate + L-Glutamate <=> Tetrahydrofolate + N-Formimino-L-glutamate (R02287, EC 2.1.2.5). Catalysed by glutamate formiminotransferase / formiminotetrahydrofolate cyclodeaminase: ftcd (100306782), 106575213.

Glycine cleavage system (module M00621, complete in this genome)
(1) Glycine + Lipoylprotein <=> [Protein]-S8-aminomethyldihydrolipoyllysine + CO2 (R03425, EC 1.4.4.2). Catalysed by glycine cleavage system P protein (glycine dehydrogenase): 106580033, 106585394.
(2) [Protein]-S8-aminomethyldihydrolipoyllysine + Tetrahydrofolate <=> Dihydrolipoylprotein + 5,10-Methylenetetrahydrofolate + Ammonia (R04125, EC 2.1.2.10). Catalysed by glycine cleavage system T protein (aminomethyltransferase): amt (106566775).
(3) Dihydrolipoylprotein <=> Lipoylprotein. Dihydrolipoylprotein + NAD+ <=> Lipoylprotein + NADH + H+ (R03815, EC 1.8.1.4). Catalysed by dihydrolipoyl dehydrogenase: DLDH.
(4) From the substrate of step 2: Glycine + Tetrahydrofolate <=> Ammonia + 5,10-Methylenetetrahydrofolate. Glycine + Tetrahydrofolate + NAD+ <=> 5,10-Methylenetetrahydrofolate + Ammonia + CO2 + NADH + H+ (R01221, EC 1.4.1.27). Catalysed by glycine cleavage system P protein (glycine dehydrogenase): 106580033, 106585394; dihydrolipoyl dehydrogenase: DLDH; glycine cleavage system T protein (aminomethyltransferase): amt; glycine cleavage system H protein: GCSH (106561216), gcshb (106562090), GCSH (106573440), 106587183.

Galactose degradation, Leloir pathway, galactose => alpha-D-glucose-1P (module M00632, complete in this genome)
(1) D-Galactose <=> alpha-D-Galactose (R10619, EC 5.1.3.3). Catalysed by aldose 1-epimerase: galm (106608200).
